TRYPTOPHAN METABOLISM in an organism or community that the file does not name
Subsystem of reduced_model_CF_ZeLa_P6_Bio144 (LewisLabUCSD/iCHO3K), a genome-scale metabolic model of an organism or community that the file does not name. It holds 26 reactions and 48 genes.

reaction | equation | compartment | EC | gene rule | PMID
3-Hydroxy-L-kynurenine:2-oxoglutarate aminotransferase | 2-oxoglutarate + 3-hydroxy-l-kynurenine → l-glutamate(1-) + 4-(2-amino-3-hydroxyphenyl)-2,4-dioxobutanoate | mitochondrion | 2.6.1.7 | Got2 or LOC100771752 or Kyat3 or Kyat1 | -
Spontaneous reaction | 4-(2-amino-3-hydroxyphenyl)-2,4-dioxobutanoate ⇌ h2o + xanthurenic acid | mitochondrion | - | - | -
Kynurenine-Oxoglutarate Transaminase | 2-oxoglutarate + 3-hydroxy-l-kynurenine ⇌ h2o + l-glutamate(1-) + xanthurenic acid | mitochondrion | - | Aadat | -
Kynurenine-Oxoglutarate Transaminase | 2-oxoglutarate + l-kynurenine ⇌ h2o + l-glutamate(1-) + kynurenate | mitochondrion | - | Kyat3 or Kyat1 | -
4-(2-Aminophenyl)-2,4-dioxobutanoate dehydratase (mitochondrial) | 4-(2-aminophenyl)-2,4-dioxobutanoate ⇌ h2o + kynurenate | mitochondrion | - | - | -
5-Hydroxyindoleacetaldehyde:oxygen oxidoreductase | h2o + o2 + 5-hydroxyindoleacetaldehyde → H+ + hydrogen peroxide + 5-hydroxyindoleacetate | cytosol | 1.2.3.1 | LOC100759157 or LOC100760212 or LOC100765484 or LOC113830655 or LOC100760504 | -
5-Hydroxyindoleacetaldehyde:NAD+ oxidoreductase Tryptophan metabolism EC:1.2.1.3 | h2o + NAD+ + 5-hydroxyindoleacetaldehyde ⇌ 2 H+ + NADH + 5-hydroxyindoleacetate | cytosol | 1.2.1.3 | Aldh7a1 or LOC100757658 or Aldh1b1 | -
acetyl-CoA C-acetyltransferase | 2 acetyl-coa ⇌ CoA + acetoacetyl-coa | cytosol | 2.3.1.9 | LOC100760000 or LOC103163371 | -
acetyl-CoA C-acetyltransferase, mitochondrial | 2 acetyl-coa ⇌ CoA + acetoacetyl-coa | mitochondrion | - | (Hadha and Hadhb) or Acat1 or LOC103163371 | -
3-hydroxyacyl-CoA dehydrogenase (acetoacetyl-CoA) (mitochondria) | H+ + NADH + acetoacetyl-coa ⇌ NAD+ + (s)-3-hydroxybutanoyl-coa | mitochondrion | 1.1.1.35 | Hsd17b10 or Hadh or (Hadha and Hadhb) | -
3-hydroxyacyl-CoA dehydratase (3-hydroxybutanoyl-CoA) (mitochondria) | (s)-3-hydroxybutanoyl-coa ⇌ h2o + crotonoyl-coa | mitochondrion | 4.2.1.150, 4.2.1.17, 4.2.1.55 | Auh or (Hadha and Hadhb) or Echs1 | -
Glutaryl Coenzyme A: (Acceptor) 2, 3-Oxidoreductase (Decarboxylating) | H+ + ubiquinone-10 + glutaryl coenzyme a ⇌ co2 + ubiquinol-10 + crotonoyl-coa | mitochondrion | - | Gcdh | -
aldehyde dehydrogenase (indole-3-acetaldehyde, NAD), mitochondrial | h2o + NAD+ + indole 3 acetaldehyde c10h9no → 2 H+ + NADH + indole 3 acetate c10h8no2 | mitochondrion | 1.2.1.3 | Aldh1b1 or Aldh4a1 or Aldh2 | -
glutaryl-CoA dehydrogenase (mitochondria) | H+ + FAD + glutaryl coenzyme a → co2 + FADH2 + crotonoyl-coa | mitochondrion | 1.3.8.6, 1.3.99.7 | Gcdh | -
3-hydroxyacyl-CoA dehydrogenase (acetoacetyl-CoA) (peroxisome) | H+ + NADH + acetoacetyl-coa ⇌ NAD+ + (s)-3-hydroxybutanoyl-coa | peroxisome | 1.1.1.35 | Ehhadh or Hsd17b4 | -
3-hydroxyacyl-CoA dehydratase (3-hydroxybutanoyl-CoA) (perioxisome) | (s)-3-hydroxybutanoyl-coa ⇌ h2o + crotonoyl-coa | peroxisome | 4.2.1.150, 4.2.1.17, 4.2.1.55 | Ehhadh or Hsd17b4 or Ech1 | -
kynurenine 3-monooxygenase | H+ + o2 + NADPH + l-kynurenine → h2o + NADP+ + 3 hydroxy l kynurenine c10h12n2o4 | cytosol | 1.14.13.9 | Kmo | -
3-Hydroxy-L-kynurenine hydrolase | h2o + 3 hydroxy l kynurenine c10h12n2o4 → l-alanine + 3 hydroxyanthranilate c7h7no3 | cytosol | 3.7.1.3 | LOC100771448 | -
3-hydroxyanthranilate 3,4-dioxygenase | o2 + 3 hydroxyanthranilate c7h7no3 → H+ + 2 amino 3 carboxymuconate semialdehyde c7h6no5 | cytosol | 1.13.11.6 | Haao | -
Quinolinate Synthase (Eukaryotic) | 2 amino 3 carboxymuconate semialdehyde c7h6no5 → H+ + h2o + quinolinic acid | cytosol | - | - | -
L-Kynurenine:2-oxoglutarate aminotransferase, mitochondrial | 2-oxoglutarate + l-kynurenine → l-glutamate(1-) + 4-(2-aminophenyl)-2,4-dioxobutanoate | mitochondrion | 2.6.1.7 | Got2 or LOC100771752 or Kyat3 or Kyat1 | -
L-Tryptophan decarboxy-lyase | H+ + l-tryptophan → co2 + tryptamine cytosol | cytosol | 4.1.1.28 | Ddc | -
Tryptamine:oxygen oxidoreductase(deaminating)(flavin-containing) | h2o + o2 + tryptamine cytosol → ammonium + hydrogen peroxide + indole 3 acetaldehyde c10h9no | cytosol | 1.4.3.21, 1.4.3.22, 1.4.3.4 | Maob or LOC100763954 or LOC100760815 or Aoc2 | -
aldehyde dehydrogenase (indole-3-acetaldehyde, NAD) | h2o + NAD+ + indole 3 acetaldehyde c10h9no → 2 H+ + NADH + indole 3 acetate c10h8no2 | cytosol | 1.2.1.3 | LOC100756470 or LOC100757371 or Aldh7a1 or Aldh1a2 or LOC100757658 or Aldh3b2 or Aldh1a2 or LOC100755596 or LOC100761706 or LOC100768367 or LOC100768654 or Aldh1a2 or Aldh9a1 or Aldh1a3 | -
Melatonin:oxygen 2,3-dioxygenase (indole-decyclizing) | o2 + melatn c → formyl-n-acetyl-5-methoxykynurenamine | cytosol | 1.13.11.52 | Ido2 or Ido1 | -
RE2439 | 4 H+ + 3 melatn c + 4 superoxide anion ⇌ 2 h2o + 3 formyl-n-acetyl-5-methoxykynurenamine | cytosol | - | - | -

Genes: Haao, Got2, LOC100771752, Kyat3, Kyat1, LOC100759157, LOC100760212, LOC100765484, LOC113830655, LOC100760504, Aldh7a1, LOC100757658, Aldh1b1, LOC100760000, LOC103163371, Hadha, Hadhb, Acat1, LOC100756470, LOC100757371, Aldh1a2, Aldh3b2, LOC100755596, LOC100761706, LOC100768367, LOC100768654, Aldh9a1, Aldh1a3, Aldh4a1, Aldh2, Auh, Echs1, Gcdh, Hsd17b10, Hadh, Ehhadh, Hsd17b4, LOC100771448, Kmo, Ddc, Ido2, Ido1, Aadat, Maob, LOC100763954, LOC100760815, Aoc2, Ech1